One subsystem of AGORA2 Streptococcus pneumoniae SPAR55, a genome-scale metabolic model of Streptococcus pneumoniae SPAR55, version 2.01: 5 reactions and 3 genes.

1. Chloramphenicol Microbiota nitroreduction
   Chloramphenicol + H+ + NADPH <=> H2O + NADP+ + Nitrosochloramphenicol  (cytosol)
   Genes: 1159211.3.564.peg

2. Clonazepam Microbiota nitroreduction
   Clonazepam + 3 H+ + 3 NADPH <=> 7-Aminoclonazepam + 2 H2O + 3 NADP+  (cytosol)
   Genes: 1159211.3.564.peg

3. Cytidine Deaminase (Gemcitabine)
   Gemcitabine + H2O + H+ => 2,2-Difluorodeoxyuridine + Ammonium  (cytosol)
   Genes: 1159211.3.785.peg

4. B-Galactosidase (Lactulose), Extracellular
   H2O + Lactulose => D-Fructose + D-Galactose  (extracellular space)
   Genes: 1159211.3.589_8.peg

5. Nitrazepam Microbiota nitroreduction
   3 H+ + 3 NADPH + Nitrazepam, Benzalin, Neozepam <=> 7-Amino Nitrozepam + 2 H2O + 3 NADP+  (cytosol)
   Genes: 1159211.3.564.peg

Genes: 1159211.3.564.peg, 1159211.3.785.peg, 1159211.3.589_8.peg

Subsystem: Drug metabolism